AGORA2 Escherichia coli MS 124 1: Valine, leucine, and isoleucine metabolism
Organism: Escherichia coli MS 124 1
34 reactions and 42 genes.

reaction | equation | compartment | EC | gene rule | PMID
acyl-CoA dehydrogenase (Isobutiryl-CoA) | 2 isobutyryl-CoA(4-) + O2 => 2 2-Methylprop-2-enoyl-CoA + 2 Water | cytosol | 1.3.8.1 | HMPREF9347_RS22725 | -
(2S)-alpha-Leucine 2,3-aminomutase | L-leucine <=> (3R)-beta-Leucine | cytosol | - | HMPREF9347_RS17345 | -
dihydroxy-acid dehydratase (2,3-dihydroxy-3-methylbutanoate) | (R)-2,3-Dihydroxy-3-methylbutanoate => 3-methyl-2-oxobutanoate + Water | cytosol | 4.2.1.9 | 679205.4.2178.peg | -
3-methyl-2-oxobutanoate synthase | 3-Carboxy-3-hydroxy-4-methylpentanoate + Coenzyme A + proton <=> 3-methyl-2-oxobutanoate + Acetyl-CoA + Water | cytosol | 2.3.3.13, 4.1.3.12 | 679205.4.2341.peg | -
Valine Transaminase | 2-Oxoglutarate + L-valine <=> 3-methyl-2-oxobutanoate + L-glutamate | cytosol | 2.6.1.42, 2.6.1.6 | 679205.4.2177_18.peg | -
Valine-pyruvate aminotransferase, reversible | Pyruvate + L-valine <=> 3-methyl-2-oxobutanoate + L-alanine | cytosol | 2.6.1.66 | 679205.4.3104.peg | -
Isoleucine Transaminase | 2-Oxoglutarate + L-isoleucine <=> 3-methyl-2-oxopentanoate + L-glutamate | cytosol | 2.6.1.42 | 679205.4.2177_18.peg | -
2-oxoisovalerate dehydrogenase (acylating; 3-methyl-2-oxopentanoate) | 3-methyl-2-oxopentanoate + Coenzyme A + Nicotinamide adenine dinucleotide => 2-methylbutanoyl-CoA(4-) + Carbon dioxide + Nicotinamide adenine dinucleotide - reduced | cytosol | 1.2.1.25 | - | -
(S)-2-methylbutanoyl-CoA:oxygen 2,3-oxidoreductase | 2 2-methylbutanoyl-CoA(4-) + O2 => 2 2-methylcrotonoyl-CoA(4-) + 2 Water | cytosol | 1.3.8.1 | HMPREF9347_RS22725 | -
Leucine Transaminase | 2-Oxoglutarate + L-leucine <=> 4-methyl-2-oxopentanoate + L-glutamate | cytosol | 2.6.1.42, 2.6.1.6, 2.6.1.67 | 679205.4.2177_18.peg | -
2-oxoisovalerate dehydrogenase (acylating; 4-methyl-2-oxopentaoate) | 4-methyl-2-oxopentanoate + Coenzyme A + Nicotinamide adenine dinucleotide <=> Carbon dioxide + Isovaleryl-CoA + Nicotinamide adenine dinucleotide - reduced | cytosol | 1.2.1.25 | - | -
3 hydroxyisobutyrate dehydrogenase | 3-hydroxy-2-methylpropanoate + Nicotinamide adenine dinucleotide => 2-methyl-3-oxopropanoate + proton + Nicotinamide adenine dinucleotide - reduced | cytosol | 1.1.1.31 | HMPREF9347_RS10520 or HMPREF9347_RS15355 | -
methylmalonate-semialdehyde dehydrogenase | 2-methyl-3-oxopropanoate + Coenzyme A + Nicotinamide adenine dinucleotide => Carbon dioxide + Nicotinamide adenine dinucleotide - reduced + Propanoyl-CoA | cytosol | 1.2.1.27 | HMPREF9347_RS10395 | -
(2R,3S)-3-methylmalate:NAD+ oxidoreductase | D-erythro-3-Methylmalate + Nicotinamide adenine dinucleotide => 2-Oxobutanoate + Carbon dioxide + Nicotinamide adenine dinucleotide - reduced | cytosol | - | 679205.4.2342.peg | -
(S)-2-Aceto-2-hydroxybutanoate pyruvate-lyase (carboxylating) | 2-Oxobutanoate + Hydroxy ethyl Thiamin diphosphate <=> (S)-2-Aceto-2-hydroxybutanoate + Thiamine diphosphate | cytosol | 2.2.1.6 | 679205.4.2175_6.peg or 679205.4.2176_7.peg or 679205.4.2336_7.peg or 679205.4.2337_6.peg or 679205.4.4732_6.peg or 679205.4.4733_7.peg or 679205.4.5664_7.peg | -
(S)-2-Aceto-2-hydroxybutanoate isomerase | (S)-2-Aceto-2-hydroxybutanoate <=> (R)-3-Hydroxy-3-methyl-2-oxopentanoate | cytosol | 1.1.1.86, 5.4.99.3 | (WP_000024951.1 or HMPREF9347_RS15695) or (WP_000024951.1 or HMPREF9347_RS15695) | -
(R)-2,3-Dihydroxy-3-methylpentanoate:NADP+ oxidoreductase | (R)-2,3-Dihydroxy-3-methylpentanoate + Nicotinamide adenine dinucleotide phosphate <=> (R)-3-Hydroxy-3-methyl-2-oxopentanoate + proton + Nicotinamide adenine dinucleotide phosphate - reduced | cytosol | 1.1.1.86 | (HMPREF9347_RS15695 or WP_000024951.1) or (WP_000024951.1 or HMPREF9347_RS15695) | -
ketol-acid reductoisomerase (2-Acetolactate) | (S)-2-Aceto-2-hydroxybutanoate + proton + Nicotinamide adenine dinucleotide phosphate - reduced <=> (R)-2,3-Dihydroxy-3-methylpentanoate + Nicotinamide adenine dinucleotide phosphate | cytosol | 1.1.1.86 | 679205.4.2181.peg | -
Dihydroxy-acid dehydratase (2,3-dihydroxy-3-methylpentanoate) | (R)-2,3-Dihydroxy-3-methylpentanoate => 3-methyl-2-oxopentanoate + Water | cytosol | 4.2.1.9 | 679205.4.2178.peg | -
pyruvatethiamin diphosphate acetaldehydetransferase | proton + Pyruvate + Thiamine diphosphate => Carbon dioxide + Hydroxy ethyl Thiamin diphosphate | cytosol | 2.2.1.6 | ((HMPREF9347_RS0127715 or HMPREF9347_RS14990 or HMPREF9347_RS04545 or HMPREF9347_RS15720 or HMPREF9347_RS0127720 or WP_001252744.1) and (HMPREF9347_RS14985 or HMPREF9347_RS15725 or HMPREF9347_RS04550)) or (HMPREF9347_RS15150 or WP_000003820.1) or (WP_000168480.1 or WP_001315617.1) | -
2-Acetolactate pyruvate-lyase (carboxylating) | (S)-2-Acetolactate + Thiamine diphosphate <=> Hydroxy ethyl Thiamin diphosphate + Pyruvate | cytosol | 2.2.1.6 | 679205.4.2175_6.peg or 679205.4.2176_7.peg or 679205.4.2336_7.peg or 679205.4.2337_6.peg or 679205.4.4732_6.peg or 679205.4.4733_7.peg or 679205.4.5664_7.peg | -
acetolactate synthase | proton + 2 Pyruvate => (S)-2-Acetolactate + Carbon dioxide | cytosol | 2.2.1.6 | WP_001315617.1 or WP_000168480.1 | -
(S)-2-Acetolactate isomerase | (S)-2-Acetolactate <=> 2-Oxo-3-hydroxyisovalerate | cytosol | 5.4.99.3, 1.1.1.86 | 679205.4.2181.peg | -
ketol-acid reductoisomerase (2,3-dihydroxy-3-methylbutanoate) | (R)-2,3-Dihydroxy-3-methylbutanoate + Nicotinamide adenine dinucleotide phosphate <=> 2-Oxo-3-hydroxyisovalerate + proton + Nicotinamide adenine dinucleotide phosphate - reduced | cytosol | 1.1.1.86 | 679205.4.2181.peg | -
ketol-acid reductoisomerase (2,3-dihydroxy-3-methylbutanoate) | (R)-2,3-Dihydroxy-3-methylbutanoate + Nicotinamide adenine dinucleotide phosphate <=> (S)-2-Acetolactate + proton + Nicotinamide adenine dinucleotide phosphate - reduced | cytosol | 1.1.1.86 | 679205.4.2181.peg | -
Lipoamide synthase | S-Acetyldihydrolipoamide + Thiamine diphosphate => Hydroxy ethyl Thiamin diphosphate + lipoamide | cytosol | 1.2.4.1 | HMPREF9347_RS15150 or WP_000003820.1 | -
3-isopropylmalate dehydrogenase (EC 1.1.1.85) | 3-Carboxy-2-hydroxy-4-methylpentanoate + Nicotinamide adenine dinucleotide <=> 3-Carboxy-4-methyl-2-oxopentanoate + proton + Nicotinamide adenine dinucleotide - reduced | cytosol | 1.1.1.85 | 679205.4.2342.peg | -
2-Oxo-4-methyl-3-carboxypentanoate decarboxylation | 3-Carboxy-4-methyl-2-oxopentanoate + proton => 4-methyl-2-oxopentanoate + Carbon dioxide | cytosol | 1.1.1.85 | - | -
3-isopropylmalate dehydratase | 3-Carboxy-2-hydroxy-4-methylpentanoate <=> 2-Isopropylmaleate + Water | cytosol | 4.2.1.33 | 679205.4.3514_15.peg or 679205.4.3515_16.peg | -
2-isopropylmalate hydratase | 2-Isopropylmaleate + Water <=> 3-Carboxy-3-hydroxy-4-methylpentanoate | cytosol | 4.2.1.33 | 679205.4.3514_15.peg or 679205.4.3515_16.peg | -
2-Methylacetyl-CoA thiolase | 2-methylacetoacetyl-CoA(4-) + Coenzyme A => Acetyl-CoA + Propanoyl-CoA | cytosol | 2.3.1.16 | WP_000438729.1 or WP_000531917.1 or HMPREF9347_RS10515 or HMPREF9347_RS17150 or HMPREF9347_RS15360 | -
Methylmalonyl Coenzyme A Decarboxylase | proton + (S)-methylmalonyl-CoA(5-) => Carbon dioxide + Propanoyl-CoA | cytosol | 4.1.1.9 | HMPREF9347_RS18220 or WP_000122080.1 | -
(2R,3S)-2-methylmalyl-CoA hydro-lyase (2-methylfumaryl-CoA-forming) | L-erythro-3-Methylmalyl-CoA <=> Water + proton + Mesaconyl-CoA | cytosol | - | HMPREF9347_RS10520 or HMPREF9347_RS15355 | -
methylmalonate-semialdehyde dehydrogenase (malonic semialdehyde) | Coenzyme A + 3-oxopropanoate + Nicotinamide adenine dinucleotide => Acetyl-CoA + Carbon dioxide + Nicotinamide adenine dinucleotide - reduced | cytosol | 1.2.1.27 | HMPREF9347_RS10395 | -